D-Glutamine and D-glutamate metabolism in Corynebacterium jeikeium K411
Subsystem of KBase model GCF_000006605.1, a genome-scale metabolic model of Corynebacterium jeikeium K411. It holds 3 reactions and 3 genes.
The model file names no subsystems; reactions are grouped by the subsystem or pathway that their identifiers have in BiGG, VMH, KEGG or MetaCyc, so a group may be only a fragment of its pathway.

reaction | equation | compartment | EC | gene rule | PMID
rxn02286_c0: UDP-N-acetylmuramate:L-alanine ligase (ADP-forming) | ATP + L-Alanine + UDP-MurNAc → ADP + Phosphate + H+ + UDP-N-acetylmuramoyl-L-alanine | cytosol | 6.3.2.8 | JK_RS03915 | -
rxn02008_c0: UDP-N-acetylmuramoyl-L-alanine:D-glutamate ligase(ADP-forming) | ATP + D-Glutamate + UDP-N-acetylmuramoyl-L-alanine → ADP + Phosphate + H+ + UDP-N-acetylmuramoyl-L-alanyl-D-glutamate | cytosol | 6.3.2.9 | JK_RS03900 | -
rxn00193_c0: glutamate racemase | L-Glutamate ⇌ D-Glutamate | cytosol | 5.1.1.3 | JK_RS02570 | -

Genes: JK_RS03915, JK_RS03900, JK_RS02570